One subsystem of 16bestgem Phaeodactylum tricornutum, a genome-scale metabolic model of Phaeodactylum tricornutum: 5 reactions and 7 genes.

- 5-phospho-β-D-ribosylamine + ATP + glycine -> H+ + ADP + phosphate + N1-(5-phospho-β-D-ribosyl)glycinamide in the cytosol. 5-Phospho-D-ribosylamine:glycine ligase (ADP-forming), encoded by (PHATRDRAFT_47067) or (PHATRDRAFT_14899).
- an N10-formyltetrahydrofolate + N1-(5-phospho-β-D-ribosyl)glycinamide <-> a tetrahydrofolate + N2-formyl-N1-(5-phospho-β-D-ribosyl)glycinamide + H+ in the cytosol. 10-Formyltetrahydrofolate:5'-phosphoribosylglycinamide, encoded by PHATRDRAFT_47067.
- N2-formyl-N1-(5-phospho-β-D-ribosyl)glycinamide + ATP + L-glutamine + H2O -> H+ + L-glutamate + ADP + phosphate + 2-(formamido)-N1-(5-phospho-β-D-ribosyl)acetamidine in the cytosol. 5'-Phosphoribosylformylglycinamide:L-glutamine amido-ligase, encoded by (PHATRDRAFT_17772) or (PHATRDRAFT_38893).
- ATP + 2-(formamido)-N1-(5-phospho-β-D-ribosyl)acetamidine -> H+ + ADP + phosphate + 5-amino-1-(5-phospho-β-D-ribosyl)imidazole in the cytosol. 2-(Formamido)-N1-(5-phosphoribosyl)acetamidine cyclo-ligase, encoded by (PHATRDRAFT_14899) or (PHATRDRAFT_47067).
- 5-phospho-β-D-ribosylamine + diphosphate + L-glutamate <-> 5-phospho-α-D-ribose 1-diphosphate + L-glutamine + H2O in the cytosol. 5-Phosphoribosylamine:pyrophosphate phosphoribosyltransferase, encoded by (PHATRDRAFT_50631) or (PHATRDRAFT_37436) or (PHATRDRAFT_43115).

Genes: PHATRDRAFT_14899, PHATRDRAFT_47067, PHATRDRAFT_17772, PHATRDRAFT_38893, PHATRDRAFT_50631, PHATRDRAFT_37436, PHATRDRAFT_43115

Subsystem: 5-aminoimidazole ribonucleotide biosynthesis I